One subsystem of Path2Models BMID000000140217, a genome-scale metabolic model of Janthinobacterium sp. (strain Marseille): 11 reactions and 17 genes.
The model assigns no subsystems; reactions are grouped by the KEGG pathway of their KEGG reaction, so a group may be only a fragment of its pathway. Arrows are two-way because the pipeline did not curate directions.

reaction | equation | compartment | EC | gene rule | PMID
Hydrogen selenide:NADP+ oxidoreductase | 2 H(+) + 3 H2O + 3 NADP(+) + hydrogen selenide <=> 5 H(+) + selenous acid + 3 NADPH | intracellular | 1.8.1.2, 1.8.1.9 | mma_1153 | -
R09367 | H(+) + selenous acid + 4 glutathione <=> glutathione disulfide(2-) + 3 H2O + selenodiglutathione(2-) | intracellular | - | - | -
ATP:selenide, water phosphotransferase | H2O + ATP + hydrogen selenide <=> H(+) + selenophosphate + AMP + phosphate | intracellular | 2.7.9.3 | mma_1199 or MetaCyc_GJ8U_1221_MONOMER | -
selenophosphate:L-seryl-tRNASec selenium transferase | H(+) + phosphate + L-selenocysteinyl-tRNA(Sec) <=> selenophosphate + L-seryl-tRNA(Sec) | intracellular | 2.9.1.1 | - | -
L-selenocysteine selenide-lyase (L-alanine-forming) | H(+) + L-alanine zwitterion + an oxidized electron acceptor + hydrogen selenide <=> AH2 + L-selenocysteine zwitterion | intracellular | 4.4.1.16 | mma_2535 or MetaCyc_GJ8U_2579_MONOMER | -
ATP:selenate adenylyltransferase | 2 H(+) + selenic acid + ATP <=> 2 H(+) + diphosphate(3-) + adenosine 5'-phosphoselenate | intracellular | 2.7.7.4 | mma_2455 or mma_2456 or MetaCyc_GJ8U_2496_MONOMER or MetaCyc_GJ8U_2497_MONOMER | -
Selenomethionine:tRNAMet ligase (AMP-forming) | diphosphate(3-) + AMP + Sem-tRNA(Met) <=> L-selenomethionine + ATP + tRNA(Met) | intracellular | 6.1.1.10 | mma_1112 | -
5-methyltetrahydropteroyltri-L-glutamate:L-selenohomocysteine Se-methyltransferase | 5 H(+) + L-selenomethionine + tetrahydropteroyltri-L-glutamate(4-) <=> 5 H(+) + selenohomocysteine + 5-methyltetrahydropteroyltri-L-glutamate(4-) | intracellular | 2.1.1.13, 2.1.1.14 | mma_0149 or mma_0750 or mma_1322 or MetaCyc_GJ8U_767_MONOMER or MetaCyc_GJ8U_1347_MONOMER | -
Selenocystathionine L-homocysteine-lyase (deaminating) | 2 H(+) + NH4(+) + pyruvate + selenohomocysteine <=> 2 H(+) + L-selenocystathionine + H2O | intracellular | 4.4.1.8 | mma_1400 or MetaCyc_GJ8U_1430_MONOMER | -
Se-methyl-L-selenocysteine methaneselenol-lyase (deaminating; pyruvate-forming) | H2O + Se-methyl-L-selenocysteine zwitterion <=> NH4(+) + pyruvate + methylselenol | intracellular | 4.4.1.16 | mma_2535 | -
methaneselenol:NADP+ oxidoreductase | 2 H2O + 2 NADP(+) + methylselenol <=> 2 H(+) + Methylselenic acid + 2 NADPH | intracellular | 1.8.1.9 | mma_1153 | -

Genes: mma_1153, mma_1199, MetaCyc_GJ8U_1221_MONOMER, mma_1112, mma_2535, MetaCyc_GJ8U_2579_MONOMER, mma_2455, mma_2456, MetaCyc_GJ8U_2496_MONOMER, MetaCyc_GJ8U_2497_MONOMER, mma_1400, MetaCyc_GJ8U_1430_MONOMER, mma_0149, mma_0750, mma_1322, MetaCyc_GJ8U_767_MONOMER, MetaCyc_GJ8U_1347_MONOMER

Subsystem: Selenocompound metabolism